AGORA2 Escherichia coli 93 001: N-glycan degradation
Organism: Escherichia coli 93 001
8 reactions and 9 genes.

reaction | equation | compartment | EC | gene rule | PMID
ANANBGANANT: CMP-N-acetylneuraminate:alpha-N-acetylneuraminyl-2,3-beta-D-galactoside alpha-2,8-N-acetylneuraminyltransferase | CMP-N-acetyl-beta-neuraminate(2-) + alpha-N-acetylneuraminosyl-(2->3)-beta-D-galactosyl-(1->4)-beta-D-glucosylceramide(1-) <=> CMP + GD3 + H+ | cytosol | - | EC93001_RS03755 or WP_000347215.1 | -
ANANGAANT: CMP-N-acetylneuraminate:alpha-N-acetylneuraminyl-2,3-beta-D-galactoside alpha-2,8-N-acetylneuraminyltransferase | alpha-N-Acetylneuraminyl-2,3-beta-D-galactosyl-R + CMP-N-acetyl-beta-neuraminate(2-) <=> alpha-N-Acetylneuraminyl-2,8-alpha-N-acetylneuraminyl-2,3-beta-D- galactosyl-R + CMP + H+ | cytosol | - | WP_000347215.1 or EC93001_RS03755 | -
ANH: Acylneuraminyl hydrolase | N-acetylneuraminate + GT1b <=> GQ1 + H2O | cytosol | - | WP_000871478.1 | -
ANMNLH: Acylneuraminyl hydrolase | N-acetylneuraminate + D-galactosyl-N-acylsphingosine + H+ <=> N-Acetylneuraminyl-Galactosylceramide + H2O | cytosol | - | WP_000871478.1 | -
BGALPPH: beta-L-galactose-1-phosphate phosphohydrolase | D-galactopyranose 1-phosphate + H2O <=> L-Galactose + phosphate | cytosol | - | WP_001302045.1 | -
DCLMPDOH: Dolichyl-beta-D-mannosyl-phosphate dolichylphosphohydrolase | Dolichyl phosphate D-mannose, human liver homolog + 10 H2O <=> dolichyl phosphate(2-) + 10 H+ + 10 D-Mannose | cytosol | - | WP_001302384.1 | -
GAGDGGCGH: D-Galactosyl-N-acetyl-D-galactosaminyl-(N-acetylneuraminyl)-D- galactosyl-D-glucosylceramide galactohydrolase | ganglioside GM1 + H2O <=> N-Acetyl-D-galactosaminyl-1,4-beta-N-acetylneuraminyl-2,3-alpha-D- galactosyl-1,4-beta-D-glucosylceramide + D-Galactose | cytosol | - | EC93001_RS03335 or WP_000177948.1 | -
GALGGT: UDP-alpha-D-galactose:D-galactosyl-(1->4)-beta-D-glucosyl-R 3-beta-galactosyltransferase | D-Galactosyl-1,4-beta-D-glucosyl-R + UDP-D-galactose(2-) <=> D-Galactosyl-1,3-beta-D-galactosyl-1,4-beta-D-glucosyl-R + H+ + UDP | cytosol | - | EC93001_RS02165 or WP_000139661.1 | -

Genes: EC93001_RS03755, WP_000347215.1, WP_000871478.1, WP_001302045.1, WP_001302384.1, EC93001_RS03335, WP_000177948.1, EC93001_RS02165, WP_000139661.1